Phosphatidylethanolamine Biosynthesis PE(24:1(15Z)/14:1(9Z)) (SMP0150914, PW152583)

Organism: Bos taurus
Category: Metabolite Pathway / Metabolic
Propagated by homology from SMP0015868

Summary
Phosphatidylethanolamines (PE) are a class of phospholipids that incorporate a phosphoric acid headgroup into a diacylglycerol backbone. They are the second most abundant phospholipid in eukaryotic cell membranes, and contrary to phosphatidylcholine, it is concentrated with phosphatidylserine in the cell membrane's inner leaflet. In Homo sapiens, there exist two phosphatidylethanolamine biosynthesis pathways. In the visualization, all enzymes that are dark green in colour are membrane-localized. The first pathway synthesizes phosphatidylethanolamine from ethanolamine via the Kennedy pathway. First, the cytosol-localized enzyme choline/ethanolamine kinase catalyzes the conversion of choline into phosphocholine. Second, choline-phosphate cytidylyltransferase, localized to the endoplasmic reticulum membrane, catalyzes the conversion of phosphocholine to CDP-choline. Last, choline/ethanolaminephosphotransferase catalyzes phosphatidylcholine biosynthesis from CDP-choline. It requires either magnesium or manganese ions as cofactors. Phosphatidylethanolamine is also synthesized from phosphatidylserine at the mitochondrial inner membrane by phosphatidylserine decarboxylase. Phosphatidylserine, itself, is synthesized using a base-exchange reaction with phosphatidylcholine. This reaction is catalyzed by phosphatidylserine synthase which is located in the endoplasmic reticulum membrane.

Proteins
Ethanolamine-phosphate cytidylyltransferase (PCYT2, Q5EA75)

Metabolites
Adenosine diphosphate; Adenosine triphosphate; Carbon dioxide; CDP-ethanolamine; Choline; Cytidine monophosphate; Cytidine triphosphate; DG(24:1(15Z)/14:1(9Z)/0:0); Ethanolamine; Hydrogen Ion; L-Serine; O-Phosphoethanolamine; PC(24:1(15Z)/14:1(9Z)); PE(24:1(15Z)/14:1(9Z)); Phosphatidylcholine; PS(24:1(15Z)/14:1(9Z)); Pyrophosphate

Reactions among these elements
1. Ethanolamine + Adenosine triphosphate => O-Phosphoethanolamine + Adenosine diphosphate + Hydrogen Ion; catalysed by Choline/ethanolamine kinase
2. Cytidine triphosphate + O-Phosphoethanolamine => Pyrophosphate + CDP-ethanolamine; catalysed by Ethanolamine-phosphate cytidylyltransferase (PCYT2)
3. CDP-ethanolamine + DG(24:1(15Z)/14:1(9Z)/0:0) => Cytidine monophosphate + PE(24:1(15Z)/14:1(9Z)); catalysed by Choline/ethanolaminephosphotransferase
4. PC(24:1(15Z)/14:1(9Z)) + L-Serine => Choline + PS(24:1(15Z)/14:1(9Z)); catalysed by Phosphatidylserine synthase
5. PS(24:1(15Z)/14:1(9Z)) => PE(24:1(15Z)/14:1(9Z)) + Carbon dioxide; catalysed by Phosphatidylserine decarboxylase

References
PMID 19393038, PMID 16305752, PMID 6859873